One subsystem of SRR9220395.asm1 (Gibbons-Lab/2021_microbiome_course_data), a genome-scale metabolic model of an organism or community that the file does not name: 5 reactions and 5 genes.
The model file names no subsystems; reactions are grouped by the subsystem or pathway that their identifiers have in BiGG, VMH, KEGG or MetaCyc, so a group may be only a fragment of its pathway.

reaction | equation | compartment | EC | gene rule | PMID
Myo-inositol 1-phosphatase | H2O + 1D-myo-Inositol 1-phosphate -> Myo-Inositol + Phosphate | cytosol | - | k141_50_50 | -
UDP-N-acetylglucosamine diphosphorylase | N-Acetyl-D-glucosamine 1-phosphate + UTP + H+ -> Diphosphate + UDP-N-acetyl-D-glucosamine | cytosol | - | k141_8_25 | -
UDP-N-acetylglucosamine 1-carboxyvinyltransferase | Phosphoenolpyruvate + UDP-N-acetyl-D-glucosamine -> Phosphate + UDP-N-acetyl-3-O-(1-carboxyvinyl)-D-glucosamine | cytosol | - | k141_100_11 or k141_57_2 | -
Diacylglycerol kinase | ATP + 1,2-diacyl-sn-glycerol 3-phosphate (MRSA) -> ADP + H+ + Phosphatidic acid | cytosol | - | k141_140_24 | -
Phosphatidate phosphatase | H2O + Phosphatidic acid -> 1,2-diacyl-sn-glycerol 3-phosphate (MRSA) + Phosphate | cytosol | - | - | -

Genes: k141_140_24, k141_50_50, k141_100_11, k141_57_2, k141_8_25

Subsystem: Cell Wall/Membrane/Envelope Metabolism